Pathway: Amino sugar and nucleotide sugar metabolism - Tolypothrix sp. PCC 7712
KEGG pathway toz00520
Organism: Tolypothrix sp. PCC 7712 (Prokaryotes > Bacteria > Cyanobacteriota > Tolypothrix)
Derived from the reference map by orthology, which does not show that the pathway is active here.
Class: Metabolism > Glycan biosynthesis and metabolism

[UDP-MurNAc biosynthesis, Fru-6P => UDP-MurNAc (module M00995, complete in this genome)]
Step 1: D-Fructose 6-phosphate => D-Glucosamine 6-phosphate. L-Glutamine + D-Fructose 6-phosphate <=> L-Glutamate + D-Glucosamine 6-phosphate (R00768, EC 2.6.1.16). Catalysed by glutamine---fructose-6-phosphate transaminase (isomerizing): glmS (HGR01_09195).
Step 2: D-Glucosamine 6-phosphate <=> alpha-D-Glucosamine 1-phosphate. alpha-D-Glucosamine 1-phosphate <=> D-Glucosamine 6-phosphate (R02060, EC 5.4.2.10). Catalysed by phosphoglucosamine mutase: HGR01_16190.
Step 3: alpha-D-Glucosamine 1-phosphate => N-Acetyl-alpha-D-glucosamine 1-phosphate. Acetyl-CoA + alpha-D-Glucosamine 1-phosphate <=> CoA + N-Acetyl-alpha-D-glucosamine 1-phosphate (R05332, EC 2.3.1.157). Catalysed by bifunctional UDP-N-acetylglucosamine pyrophosphorylase / glucosamine-1-phosphate N-acetyltransferase: glmU (HGR01_24930).
Step 4: N-Acetyl-alpha-D-glucosamine 1-phosphate => UDP-N-acetyl-alpha-D-glucosamine. UTP + N-Acetyl-alpha-D-glucosamine 1-phosphate <=> Diphosphate + UDP-N-acetyl-alpha-D-glucosamine (R00416, EC 2.7.7.23). Catalysed by bifunctional UDP-N-acetylglucosamine pyrophosphorylase / glucosamine-1-phosphate N-acetyltransferase: glmU.
Step 5: UDP-N-acetyl-alpha-D-glucosamine => UDP-N-acetyl-3-(1-carboxyvinyl)-D-glucosamine. Phosphoenolpyruvate + UDP-N-acetyl-alpha-D-glucosamine <=> UDP-N-acetyl-3-(1-carboxyvinyl)-D-glucosamine + Orthophosphate (R00660, EC 2.5.1.7). Catalysed by UDP-N-acetylglucosamine 1-carboxyvinyltransferase: murA (HGR01_32285).
Step 6: UDP-N-acetyl-3-(1-carboxyvinyl)-D-glucosamine => UDP-N-acetylmuramate. UDP-N-acetylmuramate + NAD+ <=> UDP-N-acetyl-3-(1-carboxyvinyl)-D-glucosamine + NADH + H+ (R03191, EC 1.3.1.98). Catalysed by UDP-N-acetylmuramate dehydrogenase: murB (HGR01_25945). Alternatively: UDP-N-acetylmuramate + NADP+ <=> UDP-N-acetyl-3-(1-carboxyvinyl)-D-glucosamine + NADPH + H+ (R03192, EC 1.3.1.98). Catalysed by UDP-N-acetylmuramate dehydrogenase: murB.

[UDP-Glc biosynthesis, Glc => UDP-Glc (module M00549, complete in this genome)]
Step 1: alpha-D-Glucose => alpha-D-Glucose 6-phosphate. ATP + alpha-D-Glucose <=> ADP + alpha-D-Glucose 6-phosphate (R01786, EC 2.7.1.2). Catalysed by glucokinase: HGR01_00035; glucokinase: HGR01_06885, HGR01_27300. Alternatively: Polyphosphate + alpha-D-Glucose <=> Polyphosphate + alpha-D-Glucose 6-phosphate (R02189, EC 2.7.1.63). Catalysed by polyphosphate glucokinase: HGR01_16080.
Step 2: alpha-D-Glucose 6-phosphate <=> D-Glucose 1-phosphate. D-Glucose 1-phosphate <=> alpha-D-Glucose 6-phosphate (R00959, EC 5.4.2.2). Catalysed by phosphoglucomutase: HGR01_23310.
Step 3: D-Glucose 1-phosphate <=> UDP-glucose. Reaction R00289. No gene is listed for this step.

[GDP-D-Rha4N biosynthesis, Fru-6P => GDP-D-Rha4N (module M01006, complete in this genome)]
Step 1: D-Fructose 6-phosphate <=> D-Mannose 6-phosphate. D-Mannose 6-phosphate <=> D-Fructose 6-phosphate (R00772, EC 5.3.1.8). Catalysed by mannose-6-phosphate isomerase: HGR01_13905, HGR01_31410.
Step 2: D-Mannose 6-phosphate <=> D-Mannose 1-phosphate (R01818, EC 5.4.2.8). Catalysed by mannose-1-phosphate guanylyltransferase / phosphomannomutase: HGR01_03385.
Step 3: D-Mannose 1-phosphate <=> GDP-mannose. GTP + D-Mannose 1-phosphate <=> Diphosphate + GDP-mannose (R00885, EC 2.7.7.13). Catalysed by mannose-1-phosphate guanylyltransferase: HGR01_08515; mannose-1-phosphate guanylyltransferase: HGR01_10280; mannose-1-phosphate guanylyltransferase / phosphomannomutase: HGR01_03385.
Step 4: GDP-mannose => GDP-4-dehydro-6-deoxy-D-mannose. GDP-mannose <=> GDP-4-dehydro-6-deoxy-D-mannose + H2O (R00888, EC 4.2.1.47). Catalysed by GDPmannose 4,6-dehydratase: gmd (HGR01_01670), HGR01_06180, HGR01_32660.
Step 5: GDP-4-dehydro-6-deoxy-D-mannose => GDP-4-amino-4,6-dideoxy-alpha-D-mannose. GDP-4-amino-4,6-dideoxy-alpha-D-mannose + 2-Oxoglutarate <=> GDP-4-dehydro-6-deoxy-D-mannose + L-Glutamate (R10460, EC 2.6.1.102). Catalysed by perosamine synthetase: HGR01_15105.

[UDP-Galf biosynthesis, UDP-Glc => UDP-Galf (module M01004, complete in this genome)]
Step 1: UDP-glucose <=> UDP-alpha-D-galactose (R00291, EC 5.1.3.2). Catalysed by UDP-glucose 4-epimerase: galE (HGR01_15480), galE (HGR01_30495).
Step 2: UDP-alpha-D-galactose <=> UDP-alpha-D-galactofuranose (R00505, EC 5.4.99.9). Catalysed by UDP-galactopyranose mutase: glf (HGR01_32225).

[UDP-Xyl/L-Ara biosynthesis, UDP-Glc => UDP-Xyl => UDP-L-Ala (module M00997, partly present)]
Step 1: UDP-glucose => UDP-glucuronate. UDP-glucose + H2O + 2 NAD+ <=> UDP-glucuronate + 2 NADH + 2 H+ (R00286, EC 1.1.1.22). Catalysed by UDPglucose 6-dehydrogenase: HGR01_06825.
Step 2: UDP-glucuronate => UDP-D-xylose. UDP-glucuronate <=> UDP-D-xylose + CO2 (R01384, EC 4.1.1.35). Catalysed by UDP-glucuronate decarboxylase: HGR01_06820.
Step 3: UDP-D-xylose <=> UDP-L-arabinose. Reaction R01473. No gene is listed for this step.

[Further reactions]
* 1,6-Anhydro-N-acetyl-beta-muramate => N-Acetylmuramic acid 6-phosphate. ATP + 1,6-Anhydro-N-acetyl-beta-muramate + H2O <=> ADP + N-Acetylmuramic acid 6-phosphate (R12755, EC 2.7.1.170). Catalysed by anhydro-N-acetylmuramic acid kinase: HGR01_34825.
* D-Glucosamine 6-phosphate => D-Fructose 6-phosphate. D-Glucosamine 6-phosphate + H2O <=> D-Fructose 6-phosphate + Ammonia (R00765, EC 3.5.99.6). Catalysed by glucosamine-6-phosphate deaminase: HGR01_14770.
* UDP-N-acetyl-alpha-D-glucosamine <=> UDP-N-acetyl-D-mannosamine (R00420, EC 5.1.3.14). Catalysed by UDP-N-acetylglucosamine 2-epimerase (non-hydrolysing): wecB (HGR01_29970).
* N-Acetyl-D-glucosamine <=> N-Acetyl-D-mannosamine (R01207, EC 5.1.3.8). Catalysed by N-acylglucosamine 2-epimerase: HGR01_09015.
* N-Acetyl-D-mannosamine 6-phosphate <=> N-Acetyl-D-glucosamine 6-phosphate. N-Acetyl-D-glucosamine 6-phosphate <=> N-Acetyl-D-mannosamine 6-phosphate (R02087, EC 5.1.3.9). Catalysed by N-acylglucosamine-6-phosphate 2-epimerase: HGR01_22545.
* N-Acetyl-D-glucosamine 6-phosphate => D-Glucosamine 6-phosphate. N-Acetyl-D-glucosamine 6-phosphate + H2O <=> D-Glucosamine 6-phosphate + Acetate (R02059, EC 3.5.1.25). Catalysed by N-acetylglucosamine-6-phosphate deacetylase: nagA (HGR01_08285).
* Chitobiose => N-Acetyl-D-glucosamine. Chitobiose + H2O <=> 2 N-Acetyl-D-glucosamine (R00022, EC 3.2.1.52). Catalysed by beta-N-acetylhexosaminidase: nagZ (HGR01_12420).
* N-Acetylmuramic acid 6-phosphate <=> N-Acetyl-D-glucosamine 6-phosphate. (R)-Lactate + N-Acetyl-D-glucosamine 6-phosphate <=> N-Acetylmuramic acid 6-phosphate + H2O (R08555, EC 4.2.1.126). Catalysed by N-acetylmuramic acid 6-phosphate etherase: murQ (HGR01_14530).
* alpha-D-Glucose 6-phosphate <=> beta-D-Fructose 6-phosphate (R02740, EC 5.3.1.9). Catalysed by glucose-6-phosphate isomerase: HGR01_34150.
* alpha-D-Glucose 6-phosphate <=> D-Fructose 6-phosphate (R13199, EC 5.3.1.9). Catalysed by glucose-6-phosphate isomerase: HGR01_34150.
* D-Glucose 1-phosphate <=> ADP-glucose. ATP + D-Glucose 1-phosphate <=> Diphosphate + ADP-glucose (R00948, EC 2.7.7.27). Catalysed by glucose-1-phosphate adenylyltransferase: HGR01_09580.
* D-Glucose 1-phosphate <=> CDP-glucose. CTP + D-Glucose 1-phosphate <=> Diphosphate + CDP-glucose (R00956, EC 2.7.7.33). Catalysed by glucose-1-phosphate cytidylyltransferase: rfbF (HGR01_34200), HGR01_34390.
* D-Glucose 1-phosphate => dTDP-glucose. dTTP + D-Glucose 1-phosphate <=> Diphosphate + dTDP-glucose (R02328, EC 2.7.7.24). Catalysed by glucose-1-phosphate thymidylyltransferase: rfbA (HGR01_01695).
* UDP-glucose => UDP-6-sulfoquinovose. UDP-glucose + Sulfite <=> UDP-6-sulfoquinovose + H2O (R05775, EC 3.13.1.1). Catalysed by UDP-sulfoquinovose synthase: HGR01_25550.
* UDP-L-arabinose <=> UDP-L-arabinofuranose (R09009, EC 5.4.99.9). Catalysed by UDP-galactopyranose mutase: glf.
* D-Fructose => D-Fructose 6-phosphate. ATP + D-Fructose <=> ADP + D-Fructose 6-phosphate (R00760, EC 2.7.1.4). Catalysed by fructokinase: HGR01_12915.

[Modules complete in this genome]
* UDP-Glc biosynthesis, Glc => UDP-Glc (M00549)
* UDP-GlcNAc biosynthesis, prokaryotes, Fru-6P => UDP-GlcNAc (M00909)
* UDP-MurNAc biosynthesis, Fru-6P => UDP-MurNAc (M00995)
* GDP-D-Rha4N biosynthesis, Fru-6P => GDP-D-Rha4N (M01006)
* UDP-Galf biosynthesis, UDP-Glc => UDP-Galf (M01004)
* GDP-Man biosynthesis, Fru-6P => GDP-Man (M01000)
